PneurophiliaMK1 (maureencarey/paradigm): Transport, extracellular
Organism: an organism or community that the file does not name
59 reactions and 7 genes.
The model file names no subsystems; reactions are grouped by the subsystem or pathway that their identifiers have in BiGG, VMH, KEGG or MetaCyc, so a group may be only a fragment of its pathway.

1. Ergosterol reversible transport (ERGSTt)
   Ergosterol [extracellular space] -> Ergosterol [cytosol]
   Genes: M153_4020004482-t31_1-p1 or M153_7890002214-t31_1-p1

2. H2O transport via diffusion (H2Ot)
   H2O [extracellular space] -> H2O [cytosol]
   Genes: M153_9933000924-t31_1-p1 (can also be spontaneous)

3. Zymosterol reversible transport (ZYMSTt)
   Zymosterol [extracellular space] -> Zymosterol [cytosol]
   Genes: M153_4020004482-t31_1-p1 or M153_7890002214-t31_1-p1

4. CAATPS
   ATP [cytosol] + 2 Calcium [cytosol] + H2O [cytosol] -> ADP [cytosol] + 2 Calcium [extracellular space] + H+ [extracellular space] + Phosphate [cytosol]
   Genes: M153_2880002575-t31_1-p1

5. Aminophospholipid translocase (pe1801829Z12Z), extracellular (PE1801829Z12Zt)
   ATP [cytosol] + H2O [cytosol] + Phosphatidylethanolamine (18:0/18:2(9Z,12Z)) [cytosol] -> ADP [cytosol] + H+ [cytosol] + Phosphatidylethanolamine (18:0/18:2(9Z,12Z)) [extracellular space] + Phosphate [cytosol]
   Genes: M153_2750007406-t31_1-p1

6. Aminophospholipid translocase (pe18111Z1829Z12Z), extracellular (PE18111Z1829Z12Zt)
   ATP [cytosol] + H2O [cytosol] + Phosphatidylethanolamine (18:1(11Z)/18:2(9Z,12Z)) [cytosol] -> ADP [cytosol] + H+ [cytosol] + Phosphatidylethanolamine (18:1(11Z)/18:2(9Z,12Z)) [extracellular space] + Phosphate [cytosol]
   Genes: M153_2750007406-t31_1-p1

7. Aminophospholipid translocase (pe18111Z1835Z9Z12Z), extracellular (PE18111Z1835Z9Z12Zt)
   ATP [cytosol] + H2O [cytosol] + Phosphatidylethanolamine (18:1(11Z)/18:3(5Z,9Z,12Z)) [cytosol] -> ADP [cytosol] + H+ [cytosol] + Phosphatidylethanolamine (18:1(11Z)/18:3(5Z,9Z,12Z)) [extracellular space] + Phosphate [cytosol]
   Genes: M153_2750007406-t31_1-p1

8. Aminophospholipid translocase (pe1819Z1819Z), extracellular (PE1819Z1819Zt)
   ATP [cytosol] + H2O [cytosol] + Phosphatidylethanolamine (18:1(9Z)/18:1(9Z)) [cytosol] -> ADP [cytosol] + H+ [cytosol] + Phosphatidylethanolamine (18:1(9Z)/18:1(9Z)) [extracellular space] + Phosphate [cytosol]
   Genes: M153_2750007406-t31_1-p1

9. Aminophospholipid translocase (pe1819Z1845Z9Z12Z15Z), extracellular (PE1819Z1845Z9Z12Z15Zt)
   ATP [cytosol] + H2O [cytosol] + Phosphatidylethanolamine (18:1(9Z)/18:4(5Z,9Z,12Z,15Z)) [cytosol] -> ADP [cytosol] + H+ [cytosol] + Phosphatidylethanolamine (18:1(9Z)/18:4(5Z,9Z,12Z,15Z)) [extracellular space] + Phosphate [cytosol]
   Genes: M153_2750007406-t31_1-p1

10. Aminophospholipid translocase (pgp18111Z160), extracellular (PGP18111Z160t)
   ATP [cytosol] + H2O [cytosol] + Phosphatidylglycerophosphate (1-(11Z)-octadecenoyl,2-hexadecanoyl, 18:1(11Z)/16:0) [cytosol] -> ADP [cytosol] + H+ [cytosol] + Phosphatidylglycerophosphate (1-(11Z)-octadecenoyl,2-hexadecanoyl, 18:1(11Z)/16:0) [extracellular space] + Phosphate [cytosol]
   Genes: M153_2750007406-t31_1-p1

11. Fecosterol reversible transport (FECOSTt)
   Fecosterol [extracellular space] -> Fecosterol [cytosol]
   Genes: M153_4020004482-t31_1-p1 or M153_7890002214-t31_1-p1

12. Peptide transport in via proton symport (PEPDt3)
   H+ [extracellular space] + Peptide [extracellular space] -> H+ [cytosol] + Peptide [cytosol]
   Genes: M153_1780009179-t31_1-p1

13. Aminophospholipid translocase (pail1819Z160), extracellular (PAIL1819Z160t)
   ATP [cytosol] + H2O [cytosol] + 1-Phosphatidyl-D-myo-inositol (1-(9Z)-octadecenoyl,2-hexadecanoyl, 18:1(9Z)/16:0) [cytosol] -> ADP [cytosol] + H+ [cytosol] + 1-Phosphatidyl-D-myo-inositol (1-(9Z)-octadecenoyl,2-hexadecanoyl, 18:1(9Z)/16:0) [extracellular space] + Phosphate [cytosol]
   Genes: M153_2750007406-t31_1-p1

14. Aminophospholipid translocase (pe1801819Z), extracellular (PE1801819Zt)
   ATP [cytosol] + H2O [cytosol] + Phosphatidylethanolamine (18:0/18:1(9Z)) [cytosol] -> ADP [cytosol] + H+ [cytosol] + Phosphatidylethanolamine (18:0/18:1(9Z)) [extracellular space] + Phosphate [cytosol]
   Genes: M153_2750007406-t31_1-p1

15. Aminophospholipid translocase (pe1819Z1829Z12Z), extracellular (PE1819Z1829Z12Zt)
   ATP [cytosol] + H2O [cytosol] + Phosphatidylethanolamine (18:1(9Z)/18:2(9Z,12Z)) [cytosol] -> ADP [cytosol] + H+ [cytosol] + Phosphatidylethanolamine (18:1(9Z)/18:2(9Z,12Z)) [extracellular space] + Phosphate [cytosol]
   Genes: M153_2750007406-t31_1-p1

16. Aminophospholipid translocase (pg18111Z160), extracellular (PG18111Z160t)
   ATP [cytosol] + H2O [cytosol] + Phosphatidylglycerol (1-(11Z)-octadecenoyl,2-hexadecanoyl, 18:1(11Z)/16:0) [cytosol] -> ADP [cytosol] + H+ [cytosol] + Phosphatidylglycerol (1-(11Z)-octadecenoyl,2-hexadecanoyl, 18:1(11Z)/16:0) [extracellular space] + Phosphate [cytosol]
   Genes: M153_2750007406-t31_1-p1

17. Aminophospholipid translocase (pg1819Z160), extracellular (PG1819Z160t)
   ATP [cytosol] + H2O [cytosol] + Phosphatidylglycerol (1-(9Z)-octadecenoyl,2-hexadecanoyl, 18:1(9Z)/16:0) [cytosol] -> ADP [cytosol] + H+ [cytosol] + Phosphatidylglycerol (1-(9Z)-octadecenoyl,2-hexadecanoyl, 18:1(9Z)/16:0) [extracellular space] + Phosphate [cytosol]
   Genes: M153_2750007406-t31_1-p1

18. Aminophospholipid translocase (pgp1819Z160), extracellular (PGP1819Z160t)
   ATP [cytosol] + H2O [cytosol] + Phosphatidylglycerophosphate (1-(9Z)-octadecenoyl,2-hexadecanoyl, 18:1(9Z)/16:0) [cytosol] -> ADP [cytosol] + H+ [cytosol] + Phosphatidylglycerophosphate (1-(9Z)-octadecenoyl,2-hexadecanoyl, 18:1(9Z)/16:0) [extracellular space] + Phosphate [cytosol]
   Genes: M153_2750007406-t31_1-p1

19. Episterol reversible transport (EPISTt)
   Episterol [extracellular space] -> Episterol [cytosol]
   Genes: M153_4020004482-t31_1-p1 or M153_7890002214-t31_1-p1

20. Sodium proton antiporter  HNA is 11 (NAt3_1)
   H+ [extracellular space] + Sodium [cytosol] -> H+ [cytosol] + Sodium [extracellular space]
   Genes: M153_7820001379-t31_1-p1

21. Aminophospholipid translocase (pe1801835Z9Z12Z), extracellular (PE1801835Z9Z12Zt)
   ATP [cytosol] + H2O [cytosol] + Phosphatidylethanolamine (18:0/18:3(5Z,9Z,12Z)) [cytosol] -> ADP [cytosol] + H+ [cytosol] + Phosphatidylethanolamine (18:0/18:3(5Z,9Z,12Z)) [extracellular space] + Phosphate [cytosol]
   Genes: M153_2750007406-t31_1-p1

22. Aminophospholipid translocase (pe1801845Z9Z12Z15Z), extracellular (PE1801845Z9Z12Z15Zt)
   ATP [cytosol] + H2O [cytosol] + Phosphatidylethanolamine (18:0/18:4(5Z,9Z,12Z,15Z)) [cytosol] -> ADP [cytosol] + H+ [cytosol] + Phosphatidylethanolamine (18:0/18:4(5Z,9Z,12Z,15Z)) [extracellular space] + Phosphate [cytosol]
   Genes: M153_2750007406-t31_1-p1

23. Aminophospholipid translocase (pe18111Z1819Z), extracellular (PE18111Z1819Zt)
   ATP [cytosol] + H2O [cytosol] + Phosphatidylethanolamine (18:1(11Z)/18:1(9Z)) [cytosol] -> ADP [cytosol] + H+ [cytosol] + Phosphatidylethanolamine (18:1(11Z)/18:1(9Z)) [extracellular space] + Phosphate [cytosol]
   Genes: M153_2750007406-t31_1-p1

24. Aminophospholipid translocase (pe18111Z1845Z9Z12Z15Z), extracellular (PE18111Z1845Z9Z12Z15Zt)
   ATP [cytosol] + H2O [cytosol] + Phosphatidylethanolamine (18:1(11Z)/18:4(5Z,9Z,12Z,15Z)) [cytosol] -> ADP [cytosol] + H+ [cytosol] + Phosphatidylethanolamine (18:1(11Z)/18:4(5Z,9Z,12Z,15Z)) [extracellular space] + Phosphate [cytosol]
   Genes: M153_2750007406-t31_1-p1

25. Aminophospholipid translocase (pe1829Z12Z1835Z9Z12Z), extracellular (PE1829Z12Z1835Z9Z12Zt)
   ATP [cytosol] + H2O [cytosol] + Phosphatidylethanolamine (18:2(9Z,12Z)/18:3(5Z,9Z,12Z)) [cytosol] -> ADP [cytosol] + H+ [cytosol] + Phosphatidylethanolamine (18:2(9Z,12Z)/18:3(5Z,9Z,12Z)) [extracellular space] + Phosphate [cytosol]
   Genes: M153_2750007406-t31_1-p1

26. Lanosterol reversible transport (LANOSTt)
   Lanosterol [extracellular space] -> Lanosterol [cytosol]
   Genes: M153_4020004482-t31_1-p1 or M153_7890002214-t31_1-p1

27. Aminophospholipid translocase (pail18111Z160), extracellular (PAIL18111Z160t)
   ATP [cytosol] + H2O [cytosol] + 1-Phosphatidyl-D-myo-inositol (1-(11Z)-octadecenoyl,2-hexadecanoyl, 18:1(11Z)/16:0) [cytosol] -> ADP [cytosol] + H+ [cytosol] + 1-Phosphatidyl-D-myo-inositol (1-(11Z)-octadecenoyl,2-hexadecanoyl, 18:1(11Z)/16:0) [extracellular space] + Phosphate [cytosol]
   Genes: M153_2750007406-t31_1-p1

28. Aminophospholipid translocase (pe1819Z1835Z9Z12Z), extracellular (PE1819Z1835Z9Z12Zt)
   ATP [cytosol] + H2O [cytosol] + Phosphatidylethanolamine (18:1(9Z)/18:3(5Z,9Z,12Z)) [cytosol] -> ADP [cytosol] + H+ [cytosol] + Phosphatidylethanolamine (18:1(9Z)/18:3(5Z,9Z,12Z)) [extracellular space] + Phosphate [cytosol]
   Genes: M153_2750007406-t31_1-p1

29. ATP-binding Cassette (ABC) TCDB:3.A.1.208.15 (r1530)
   ATP [cytosol] + Reduced glutathione [cytosol] + H2O [cytosol] -> ADP [cytosol] + Reduced glutathione [extracellular space] + H+ [cytosol] + Phosphate [cytosol]

30. Thiamine exit from the neterocytes (THMATPe)
   ATP [cytosol] + H2O [cytosol] + Thiamin [cytosol] -> ADP [cytosol] + H+ [cytosol] + Phosphate [cytosol] + Thiamin [extracellular space]

31. Ca ATPase (CAATPS_1)
   ATP [cytosol] + Calcium [cytosol] + H2O [cytosol] -> ADP [cytosol] + Calcium [extracellular space] + H+ [extracellular space] + Phosphate [cytosol]

32. Maltopentaose transport via ABC system (MALTPTabc)
   ATP [cytosol] + H2O [cytosol] + Maltopentaose [extracellular space] -> ADP [cytosol] + H+ [cytosol] + Maltopentaose [cytosol] + Phosphate [cytosol]

33. Maltotetraose transport via ABC system (MALTTTRabc), EC 3.6.3
   ATP [cytosol] + H2O [cytosol] + Maltotetraose [extracellular space] -> ADP [cytosol] + H+ [cytosol] + Maltotetraose [cytosol] + Phosphate [cytosol]

34. ATPase  cytosolic (ATPS), EC 3.6.4.11, 3.6.3.27, 3.6.4.2, 3.6.3.15, 3.6.4.4, 3.6.3.12, 3.6.3.20, 3.6.4.9, 3.6.3.25, 3.6.3.28, 3.6.3.22, 3.6.3.5, 3.6.3.37, 3.6.3.50, 3.6.3.51, 3.6.3.6, 3.6.3.7, 3.6.4.12, 3.6.3.46, 3.6.4.3, 3.6.4.6, 3.6.3.1, 3.6.3.9, 3.6.3.19, 3.6.3.39, 3.6.3.54, 3.6.4.10, 3.6.1.3, 3.6.4.8, 3.6.3.38, 3.6.3.26, 3.6.3.3, 3.6.3.2, 3.6.3.23, 3.6.3.21, 3.6.3.29, 3.6.3.42, 3.6.3.17, 3.6.3.40, 3.6.3.32, 3.6.3.43, 3.6.3.47, 3.6.3.30, 3.6.3.31, 3.6.3.44, 3.6.3.4, 3.6.1.8, 3.6.3.48, 3.6.3.53, 3.6.4.1, 3.6.3.8, 3.6.4.5, 3.6.3.18, 3.6.3.24, 3.6.1.5, 3.6.3.36, 3.6.3.14, 3.6.3.34, 3.6.3.41, 3.6.3.35, 3.6.4.7, 3.6.3.33, 3.6.3.52, 3.6.4.13, 3.6.3.10, 3.6.3.11, 3.6.3.16, 3.6.1.15, 3.6.3.49
   ATP [cytosol] + H2O [cytosol] -> ADP [cytosol] + H+ [extracellular space] + Phosphate [cytosol]

35. L-asparate transport via proton symport (3 H) (ASPt2_3)
   L-Aspartate [extracellular space] + 3 H+ [extracellular space] -> L-Aspartate [cytosol] + 3 H+ [cytosol]

36. Aspartate transport via proton symport (2 H) (ASPt2_2)
   L-Aspartate [extracellular space] + 2 H+ [extracellular space] -> L-Aspartate [cytosol] + 2 H+ [cytosol]

37. LYStiDF (LYSt5r)
   L-Lysine [extracellular space] -> L-Lysine [cytosol]

38. Amino Acid-Polyamine-Organocation (APC) TCDB:2.A.3.8.15 (r2016)
   L-Arginine [extracellular space] + L-Cysteine [cytosol] -> L-Arginine [cytosol] + L-Cysteine [extracellular space]

39. Oxidized glutathione irreversible uniport (GTHOXti)
   Oxidized glutathione [extracellular space] -> Oxidized glutathione [cytosol]

40. Octadecanoate  n C180  transport in via uniport (OCDCAt)
   Octadecanoate (n-C18:0) [extracellular space] <-> Octadecanoate (n-C18:0) [cytosol]

41. Transport of L-Histidine with Symport of Sodium And Antiport of Proton by Snat5 Transporter (HISSNAT5tc)
   H+ [cytosol] + L-Histidine [extracellular space] + Sodium [extracellular space] -> H+ [extracellular space] + L-Histidine [cytosol] + Sodium [cytosol]

42. Y+LAT2 Utilized transport (r1809)
   L-Glutamine [cytosol] + L-Leucine [extracellular space] + Sodium [extracellular space] -> L-Glutamine [extracellular space] + L-Leucine [cytosol] + Sodium [cytosol]

43. Amino Acid-Polyamine-Organocation (APC) TCDB:2.A.3.8.1 (r1600)
   L-Cysteine [cytosol] + L-Methionine [extracellular space] -> L-Cysteine [extracellular space] + L-Methionine [cytosol]

44. Hydrogen peroxide transport via diffusion (H2O2t)
   Hydrogen peroxide [extracellular space] <-> Hydrogen peroxide [cytosol]

45. L-valine transport via diffusion (extracellular to cytosol) (VALtec)
   L-Valine [extracellular space] -> L-Valine [cytosol]

46. Folate Transport via Anion Antiport (FOLt2_1)
   Folate [extracellular space] + H2O [cytosol] -> Folate [cytosol] + H2O [extracellular space]

47. Proposed Fatty Acid Transporter (FAT) TCDB:4.C.1.1.5 (r2444)
   Dodecanoate (n-C12:0) [extracellular space] -> Dodecanoate (n-C12:0) [cytosol]

48. Octadecenoate  n C181  transport in via uniport (OCDCEAt)
   Octadecenoate (n-C18:1) [extracellular space] <-> Octadecenoate (n-C18:1) [cytosol]

49. L-leucine transport via diffusion (LEUtec)
   L-Leucine [extracellular space] -> L-Leucine [cytosol]

50. Transport of Proline via Pat4 (PROPAT4te)
   L-Proline [extracellular space] -> L-Proline [cytosol]

51. PAP reversible uniport (PAPt)
   Adenosine 3',5'-bisphosphate [extracellular space] <-> Adenosine 3',5'-bisphosphate [cytosol]

52. Amino Acid-Polyamine-Organocation (APC) TCDB:2.A.3.8.15 (r1994)
   L-Glutamine [cytosol] + L-Lysine [extracellular space] -> L-Glutamine [extracellular space] + L-Lysine [cytosol]

53. Amino Acid-Polyamine-Organocation (APC) TCDB:2.A.3.8.15 (r2000)
   L-Cysteine [cytosol] + L-Lysine [extracellular space] -> L-Cysteine [extracellular space] + L-Lysine [cytosol]

54. Major Facilitator(MFS) TCDB:2.A.1.44.1 (r2534)
   L-Threonine [extracellular space] -> L-Threonine [cytosol]

55. Hydrolysis of Alanylalanine (ALAALACNc)
   D-Alanyl-D-alanine + H2O -> 2 L-Alanine  (cytosol)

56. L-glutamate secretion via secretory vesicle (ATP driven) (GLUVESSEC), EC 3.6.3.21
   ATP [cytosol] + L-Glutamate [cytosol] + H2O [cytosol] -> ADP [cytosol] + L-Glutamate [extracellular space] + H+ [cytosol] + Phosphate [cytosol]

57. Active transport (r1162)
   ATP [cytosol] + H2O [cytosol] + Sulfate [cytosol] -> ADP [cytosol] + H+ [cytosol] + Phosphate [cytosol] + Sulfate [extracellular space]

58. Sulfate transport via bicarbonate countertransport (SO4HCOtex)
   2 Bicarbonate [cytosol] + Sulfate [extracellular space] -> 2 Bicarbonate [extracellular space] + Sulfate [cytosol]

59. Sulfate transport, extracellular (SO4t_e)
   2 H+ [cytosol] + Sulfate [cytosol] -> 2 H+ [extracellular space] + Sulfate [extracellular space]

Genes: M153_4020004482-t31_1-p1, M153_7890002214-t31_1-p1, M153_9933000924-t31_1-p1, M153_2880002575-t31_1-p1, M153_2750007406-t31_1-p1, M153_1780009179-t31_1-p1, M153_7820001379-t31_1-p1